Pentose phosphate pathway in Pseudomonas fluorescens SBW25
Subsystem of AGORA2 Pseudomonas fluorescens SBW25, a genome-scale metabolic model of Pseudomonas fluorescens SBW25, version 2.01. It holds 26 reactions and 31 genes.
Reactions are grouped by the subsystem they have in other AGORA2 strains.

reaction | equation | compartment | EC | gene rule | PMID
DRBK: Deoxyribokinase | ATP + 2-deoxy-D-ribose -> 2-deoxy-D-ribose 5-phosphate(2-) + ADP + proton | cytoplasm | 2.7.1.15 | PFLU_RS20360 | -
FBA3: Sedoheptulose 1,7-bisphosphate D-glyceraldehyde-3-phosphate-lyase | Sedoheptulose 1,7-bisphosphate <-> Dihydroxyacetone phosphate + D-Erythrose 4-phosphate | cytoplasm | 4.1.2.13 | PFLU_RS28070 | -
TALA: Transaldolase | Glyceraldehyde 3-phosphate + Sedoheptulose 7-phosphate <-> D-Erythrose 4-phosphate + D-Fructose 6-phosphate | cytoplasm | 2.2.1.2 | 216595.4.1809_41.peg or 216595.4.2309_41.peg or 216595.4.3881_41.peg | -
TKT2: Transketolase | D-Erythrose 4-phosphate + D-xylulose 5-phosphate(2-) <-> D-Fructose 6-phosphate + Glyceraldehyde 3-phosphate | cytoplasm | 2.2.1.1 | 216595.4.3750_42.peg or 216595.4.3873_43.peg or 216595.4.3874_44.peg or 216595.4.5830_42.peg | -
TKT1: Transketolase | alpha-D-Ribose 5-phosphate + D-xylulose 5-phosphate(2-) <-> Glyceraldehyde 3-phosphate + Sedoheptulose 7-phosphate | cytoplasm | 2.2.1.1 | 216595.4.3750_42.peg or 216595.4.3873_43.peg or 216595.4.3874_44.peg or 216595.4.5830_42.peg | -
G6PBDH: beta-D-Glucose-6-phosphateNADP+ 1-oxoreductase | beta-D-glucose 6-phosphate + Nicotinamide adenine dinucleotide phosphate <-> 6-phospho-D-glucono-1,5-lactone + proton + Nicotinamide adenine dinucleotide phosphate - reduced | cytoplasm | 1.1.1.49 | 216595.4.2896_46.peg or 216595.4.4975_46.peg | -
PGL: 6-Phosphogluconolactonase | 6-phospho-D-glucono-1,5-lactone + Water -> 6-Phospho-D-gluconate + proton | cytoplasm | 3.1.1.31 | 216595.4.4974_31.peg | -
EDD: 6-phosphogluconate dehydratase | 6-Phospho-D-gluconate -> 2-Dehydro-3-deoxy-D-gluconate 6-phosphate + Water | cytoplasm | 4.2.1.12 | 216595.4.5098_2.peg | -
EDA: 2-dehydro-3-deoxy-phosphogluconate aldolase | 2-Dehydro-3-deoxy-D-gluconate 6-phosphate -> Glyceraldehyde 3-phosphate + Pyruvate | cytoplasm | 4.1.2.14 | - | -
GND: Phosphogluconate Dehydrogenase | 6-Phospho-D-gluconate + Nicotinamide adenine dinucleotide phosphate -> Carbon dioxide + Nicotinamide adenine dinucleotide phosphate - reduced + D-ribulose 5-phosphate(2-) | cytoplasm | 1.1.1.351, 1.1.1.44 | 216595.4.2895_18.peg | -
RPE: Ribulose 5-Phosphate 3-Epimerase | D-ribulose 5-phosphate(2-) <-> D-xylulose 5-phosphate(2-) | cytoplasm | 5.1.3.1 | PFLU_RS27390 | -
RPI: Ribose-5-Phosphate Isomerase | alpha-D-Ribose 5-phosphate <-> D-ribulose 5-phosphate(2-) | cytoplasm | 5.3.1.6 | 216595.4.5945_39.peg | -
G6PDH2: glucose 6-phosphate dehydrogenase | D-Glucose 6-phosphate + Nicotinamide adenine dinucleotide phosphate -> 6-phospho-D-glucono-1,5-lactone + proton + Nicotinamide adenine dinucleotide phosphate - reduced | cytoplasm | - | 216595.4.2896_46.peg or 216595.4.4975_46.peg | -
GLCDepp: Glucose dehydrogenase (ubiquinone-8 as acceptor), periplasmatic | D-glucose [periplasm] + Water [periplasm] + Ubiquinone-8 [cytoplasm] -> D-gluconate [periplasm] + proton [periplasm] + Ubiquinol-8 [cytoplasm] | several | - | - | -
GNOX: beta-D-Glucose:NAD+ 1-oxoreductase | beta D-glucose + Nicotinamide adenine dinucleotide <-> Gluconolactone + proton + Nicotinamide adenine dinucleotide - reduced | cytoplasm | 1.1.1.47 | 216595.4.2307_16.peg or 216595.4.3180_16.peg | -
G15LACH: D-Glucono-1,5-lactone lactonohydrolase | Gluconolactone + Water <-> D-gluconate + proton | cytoplasm | 3.1.1.17 | PFLU_RS19290 or PFLU_RS16870 | -
AC2DHOR: gluconate 2-dehydrogenase (acceptor) | Flavin adenine dinucleotide oxidized + D-gluconate -> 2-Dehydro-D-gluconate + Flavin adenine dinucleotide reduced | cytoplasm | 1.1.99.3 | PFLU_RS00260 or PFLU_RS00255 or PFLU_RS00265 | -
GNK: gluconokinase | ATP + D-gluconate -> 6-Phospho-D-gluconate + ADP + proton | cytoplasm | 2.7.1.12 | PFLU_RS23590 | -
GNOXy: beta-D-Glucose:NADP+ 1-oxoreductase | beta D-glucose + Nicotinamide adenine dinucleotide phosphate <-> Gluconolactone + proton + Nicotinamide adenine dinucleotide phosphate - reduced | cytoplasm | 1.1.1.47 | 216595.4.2307_16.peg or 216595.4.3180_16.peg | -
GNOXmqi: beta-D-Glucose:quinone 1-oxoreductase (menaquinone), irreversible | beta D-glucose + Menaquinone 8 -> Gluconolactone + Menaquinol 8 | cytoplasm | - | 216595.4.1321_17.peg or 216595.4.2518_17.peg | -
GNOXuqi: beta-D-Glucose:quinone 1-oxoreductase (ubiquinone), irreversible | beta D-glucose + Ubiquinone-8 -> Gluconolactone + Ubiquinol-8 | cytoplasm | - | 216595.4.1321_17.peg or 216595.4.2518_17.peg | -
RBK: Ribokinase | ATP + D-ribose -> ADP + proton + alpha-D-Ribose 5-phosphate | cytoplasm | 2.7.1.15 | PFLU_RS20360 | -
PRPPS: Phosphoribosylpyrophosphate Synthetase | ATP + alpha-D-Ribose 5-phosphate <-> AMP + proton + 5-Phospho-alpha-D-ribose 1-diphosphate | cytoplasm | 2.7.6.1 | PFLU_RS03625 | -
RBK_L1: L-ribulokinase (L-ribulose) | ATP + L-Ribulose -> ADP + proton + L-Ribulose 5-phosphate | cytoplasm | 2.7.1.16 | - | -
XYLTD_Dr: Xylitol Dehydrogenase (D-Xyulose-Forming) | Nicotinamide adenine dinucleotide + xylitol <-> proton + Nicotinamide adenine dinucleotide - reduced + D-xylulose | cytoplasm | 1.1.1.9 | PFLU_RS19505 | -
XYLK: Xylulokinase | ATP + D-xylulose -> ADP + proton + D-xylulose 5-phosphate(2-) | cytoplasm | 2.7.1.17 | PFLU_RS13380 or PFLU_RS19500 or PFLU_RS15190 | -